Path2Models BMID000000140854: Arginine and proline metabolism
Organism: Geobacter bemidjiensis (strain Bem / ATCC BAA-1014 / DSM 16622)
46 reactions and 57 genes.
The model assigns no subsystems; reactions are grouped by the KEGG pathway of their KEGG reaction, so a group may be only a fragment of its pathway. Arrows are two-way because the pipeline did not curate directions.

reaction | equation | compartment | EC | gene rule | PMID
MNXR782_i: 2-(Nomega-L-arginino)succinate arginine-lyase (fumarate-forming) | L-argininium(1+) + fumarate(2-) ⇌ (N(omega)-L-arginino)succinate(1-) | intracellular | 4.3.2.1 | Gbem_3641 or MetaCyc_GHFR_3709_MONOMER | -
MNXR783_i: L-Citrulline:L-aspartate ligase (AMP-forming) | H(+) + diphosphate(3-) + AMP + (N(omega)-L-arginino)succinate(1-) ⇌ L-citrulline zwitterion + ATP + L-aspartate(1-) | intracellular | 6.3.4.5 | Gbem_3638 or MetaCyc_GHFR_3706_MONOMER | -
MNXR3940_i: Carbamoyl-phosphate:L-ornithine carbamoyltransferase | H(+) + L-citrulline zwitterion + phosphate ⇌ L-ornithinium(1+) + carbamoyl phosphate(2-) | intracellular | 2.1.3.3 | Gbem_3637 or MetaCyc_GHFR_3705_MONOMER | -
MNXR780_i: L-Arginine amidinohydrolase | H2O + L-argininium(1+) ⇌ L-ornithinium(1+) + urea | intracellular | 3.5.3.1 | Gbem_1886 or MetaCyc_GHFR_1931_MONOMER | -
MNXR437_i: N2-Acetyl-L-ornithine amidohydrolase | H2O + N(2)-acetyl-L-ornithine zwitterion ⇌ L-ornithinium(1+) + acetate | intracellular | 3.5.1.14, 3.5.1.16 | Gbem_3178 or Gbem_1527 or MetaCyc_GHFR_943_MONOMER | -
MNXR33559_i: N2-Acetyl-L-ornithine:L-glutamate N-acetyltransferase | L-ornithinium(1+) + N-acetyl-L-glutamate(2-) ⇌ N(2)-acetyl-L-ornithine zwitterion + L-glutamate | intracellular | 2.3.1.35 | Gbem_1527 or Gbem_3178 or MetaCyc_GHFR_1570_MONOMER | -
MNXR30610_i: N2-Acetyl-L-ornithine:2-oxoglutarate aminotransferase | 2-oxoglutarate + N(2)-acetyl-L-ornithine zwitterion ⇌ 2-acetamido-5-oxopentanoate + L-glutamate | intracellular | 2.6.1.11 | Gbem_3636 or MetaCyc_GHFR_3704_MONOMER | -
MNXR571_i: N-acetyl-L-glutamate-5-semialdehyde:NADP+ 5-oxidoreductase (phosphrylating) | H(+) + N-acetyl-L-gamma-glutamyl phosphate(3-) + NADPH ⇌ 2-acetamido-5-oxopentanoate + NADP(+) + phosphate | intracellular | 1.2.1.38 | Gbem_0914 or MetaCyc_GHFR_925_MONOMER | -
MNXR33333_i: L-Glutamate:NADP+ oxidoreductase (deaminating) | H2O + NADP(+) + L-glutamate ⇌ H(+) + NH4(+) + 2-oxoglutarate + NADPH | intracellular | 1.4.1.13, 1.4.1.2, 1.4.1.3, 1.4.1.4 | Gbem_0193 or Gbem_0021 or Gbem_2777 or Gbem_2867 or Gbem_3287 or MetaCyc_GHFR_194_MONOMER or MetaCyc_GHFR_2922_MONOMER | -
MNXR32818_i: L-glutamate:NAD+ oxidoreductase (deaminating) | H2O + NAD(+) + L-glutamate ⇌ H(+) + NADH(2-) + NH4(+) + 2-oxoglutarate | intracellular | 1.4.1.2, 1.4.1.3, 1.4.1.4 | Gbem_2777 or Gbem_0193 or Gbem_0021 or Gbem_2867 or Gbem_3287 or MetaCyc_GHFR_194_MONOMER | -
MNXR59766_i: L-erythro-4-hydroxyglutamate:2-oxoglutarate aminotransferase | 2-oxoglutarate + 4-hydroxy-L-glutamate(1-) ⇌ L-glutamate + D-4-hydroxy-2-oxoglutarate | intracellular | 2.6.1.1, 2.6.1.23 | Gbem_3287 | -
MNXR56317_i: D-4-Hydroxy-2-oxoglutarate glyoxylate-lyase | pyruvate + glyoxylate ⇌ D-4-hydroxy-2-oxoglutarate | intracellular | 4.1.1.3, 4.1.2.14, 4.1.3.16 | Gbem_0334 or Gbem_1454 | -
MNXR59767_i: D-Aspartate:2-oxoglutarate aminotransferase | 4-hydroxy-L-glutamate(1-) + oxaloacetate ⇌ D-4-hydroxy-2-oxoglutarate + D-aspartate(1-) | intracellular | 2.6.1.21 | Gbem_3287 | -
MNXR32767_i: L-Glutamate:ammonia ligase (ADP-forming) | H(+) + L-glutamine zwitterion + ADP + phosphate ⇌ NH4(+) + ATP + L-glutamate | intracellular | 6.3.1.2 | Gbem_3077 or Gbem_3079 or MetaCyc_GHFR_3140_MONOMER or MetaCyc_GHFR_3142_MONOMER | -
MNXR32068_i: (S)-1-pyrroline-5-carboxylate:NAD+ oxidoreductase | 2 H2O + (S)-1-pyrroline-5-carboxylate + NAD(+) ⇌ H(+) + NADH(2-) + L-glutamate | intracellular | 1.5.1.-, 1.5.1.12 | Gbem_2411 | -
MNXR32829_i: (S)-1-pyrroline-5-carboxylate:NADP+ oxidoreductase | 2 H2O + (S)-1-pyrroline-5-carboxylate + NADP(+) ⇌ H(+) + NADPH + L-glutamate | intracellular | 1.5.1.12 | Gbem_2411 or MetaCyc_GHFR_2464_MONOMER | -
MNXR30582_i: acetyl-CoA:L-glutamate N-acetyltransferase | H(+) + CoA + N-acetyl-L-glutamate(2-) ⇌ acetyl-CoA(4-) + L-glutamate | intracellular | 2.1.4.1, 2.3.1.1 | Gbem_1527 or Gbem_2443 or MetaCyc_GHFR_1570_MONOMER | -
MNXR32297_i: L-Glutamate 5-semialdehyde:NAD+ oxidoreductase | H2O + L-glutamic 5-semialdehyde zwitterion + NAD(+) ⇌ 2 H(+) + NADH(2-) + L-glutamate | intracellular | 1.5.1.12 | Gbem_2411 | -
MNXR32778_i: ATP:L-glutamate 5-phosphotransferase | ATP + L-glutamate ⇌ L-gamma-glutamyl phosphate(2-) + ADP | intracellular | 2.7.2.11 | Gbem_3779 or MetaCyc_GHFR_3847_MONOMER | -
MNXR2454_i: L-glutamate-5-semialdehyde:NADP+ 5-oxidoreductase (phosphorylating) | H(+) + L-gamma-glutamyl phosphate(2-) + NADPH ⇌ L-glutamic 5-semialdehyde zwitterion + NADP(+) + phosphate | intracellular | 1.2.1.41 | Gbem_3778 or MetaCyc_GHFR_3846_MONOMER | -
MNXR2453_i: R03314 | H(+) + H2O + (S)-1-pyrroline-5-carboxylate ⇌ L-glutamic 5-semialdehyde zwitterion | intracellular | - | - | -
MNXR55820_i: L-Proline:NADP+ 5-oxidoreductase | 2 H(+) + (S)-1-pyrroline-5-carboxylate + NADPH ⇌ L-proline + NADP(+) | intracellular | 1.5.1.2 | Gbem_3383 or Gbem_2411 or MetaCyc_GHFR_3442_MONOMER | -
MNXR3012_i: trans-4-Hydroxy-L-proline:NADP+ 5-oxidoreductase | H(+) + H(+) + NADPH + 1-pyrroline-3-hydroxy-5-carboxylate ⇌ NADP(+) + trans-4-hydroxy-L-proline zwitterion | intracellular | 1.5.1.12, 1.5.1.2 | Gbem_3383 | -
MNXR3011_i: trans-4-Hydroxy-L-proline:NAD+ 5-oxidoreductase | H(+) + H(+) + NADH(2-) + 1-pyrroline-3-hydroxy-5-carboxylate ⇌ NAD(+) + trans-4-hydroxy-L-proline zwitterion | intracellular | 1.5.1.12, 1.5.1.2 | Gbem_3383 | -
MNXR59472_i: trans-4-Hydroxy-L-proline:(acceptor) oxidoreductase | H(+) + FADH2 + 1-pyrroline-3-hydroxy-5-carboxylate ⇌ trans-4-hydroxy-L-proline zwitterion + FAD | intracellular | 1.5.-.-, 1.5.1.12, 1.5.99.8 | Gbem_3383 | -
MNXR4062_i: L-Proline:NAD+ 5-oxidoreductase | H(+) + H(+) + NADH(2-) + (S)-1-pyrroline-5-carboxylate ⇌ L-proline + NAD(+) | intracellular | 1.5.1.2, 1.5.99.8 | Gbem_3383 or Gbem_2411 | -
MNXR26532_i: L-1-Pyrroline-3-hydroxy-5-carboxylate:NAD+ oxidoreductase | 2 H2O + NAD(+) + 1-pyrroline-3-hydroxy-5-carboxylate ⇌ H(+) + NADH(2-) + 4-hydroxy-L-glutamate(1-) | intracellular | 1.5.1.-, 1.5.1.12 | Gbem_2411 or MetaCyc_GHFR_2464_MONOMER | -
MNXR26535_i: L-1-Pyrroline-3-hydroxy-5-carboxylate:NADP+ oxidoreductase | 2 H2O + NADP(+) + 1-pyrroline-3-hydroxy-5-carboxylate ⇌ H(+) + 4-hydroxy-L-glutamate(1-) + NADPH | intracellular | 1.5.1.12 | Gbem_2411 | -
MNXR54919_i: L-erythro-4-Hydroxyglutamate:NAD+ oxidoreductase | H2O + L-4-hydroxyglutamate semialdehyde + NAD(+) ⇌ 2 H(+) + NADH(2-) + 4-hydroxy-L-glutamate(1-) | intracellular | 1.5.1.12, 1.5.99.8 | Gbem_2411 | -
MNXR56693_i: L-proline:(acceptor) oxidoreductase | H(+) + AH2 + (S)-1-pyrroline-5-carboxylate ⇌ L-proline + an oxidized electron acceptor | intracellular | 1.5.99.8 | Gbem_2411 or Gbem_3383 or MetaCyc_GHFR_2464_MONOMER | -
MNXR3985_i: L-ornithine ammonia-lyase (cyclizing; L-proline-forming) | L-ornithinium(1+) ⇌ L-proline + NH4(+) | intracellular | 4.3.1.12 | - | -
MNXR6619_i: N-Carbamoylputrescine amidohydrolase | 2 H(+) + N-carbamoylputrescinium(1+) + H2O ⇌ putrescine + CO(2) + NH4(+) | intracellular | 3.5.1.53 | Gbem_2472 or MetaCyc_GHFR_2524_MONOMER | -
MNXR778_i: L-arginine carboxy-lyase (agmatine-forming) | H(+) + L-argininium(1+) ⇌ CO(2) + agmatinium(2+) | intracellular | 4.1.1.19 | Gbem_2916 or MetaCyc_GHFR_2970_MONOMER | -
MNXR558_i: Agmatine amidinohydrolase | H2O + agmatinium(2+) ⇌ urea + putrescine | intracellular | 3.5.3.11 | Gbem_0545 | -
MNXR6639_i: Agmatine iminohydrolase | H2O + agmatinium(2+) ⇌ N-carbamoylputrescinium(1+) + NH4(+) | intracellular | 3.5.3.12 | MetaCyc_GHFR_2523_MONOMER | -
MNXR5481_i: Creatinine iminohydrolase | H(+) + creatinine + H2O ⇌ NH4(+) + N-methylhydantoin | intracellular | 3.5.4.1, 3.5.4.21 | Gbem_1480 | -
MNXR32746_i: L-Glutamine amidohydrolase | H2O + L-glutamine zwitterion ⇌ NH4(+) + L-glutamate | intracellular | 1.4.1.13, 1.4.7.1, 3.5.1.2, 3.5.1.38, 4.3.3.6, 6.3.5.4, 6.3.5.5 | Gbem_3077 or Gbem_3079 or MetaCyc_GHFR_1108_MONOMER or MetaCyc_GHFR_1658_MONOMER or MetaCyc_GHFR_1823_MONOMER or MetaCyc_GHFR_1943_MONOMER or MetaCyc_GHFR_1945_MONOMER or MetaCyc_GHFR_2921_MONOMER or MetaCyc_GHFR_2922_MONOMER | -
MNXR1064_i: ATP:carbamate phosphotransferase | 2 H(+) + carbamoyl phosphate(2-) + ADP ⇌ CO(2) + NH4(+) + ATP | intracellular | 2.7.2.2 | - | -
MNXR61034_i: carboxyspermidine carboxy-lyase (spermidine-forming) | H(+) + carboxyspermidine ⇌ spermidine(3+) + CO(2) | intracellular | 4.1.1.-, 4.1.1.96 | Gbem_2917 | -
MNXR61035_i: carboxynorspermidine carboxy-lyase (norspermidine-forming) | H(+) + carboxynorspermidine ⇌ CO(2) + bis(3-azaniumylpropyl)azanium | intracellular | 4.1.1.-, 4.1.1.96 | Gbem_2917 or MetaCyc_GHFR_2971_MONOMER | -
MNXR6370_i: Carbon-dioxide:ammonia ligase (ADP-forming,carbamate-phosphorylating) | 3 H(+) + carbamoyl phosphate(2-) + 2 ADP + phosphate ⇌ CO(2) + NH4(+) + H2O + 2 ATP | intracellular | 6.3.4.16 | MetaCyc_GHFR_1943_MONOMER or MetaCyc_GHFR_1945_MONOMER | -
MNXR5599_i: L-Arginine:oxygen 2-oxidoreductase (decarboxylating) | dioxygen + L-argininium(1+) ⇌ CO(2) + H2O + 4-guanidiniumylbutanamide(1+) | intracellular | 1.13.12.1 | MetaCyc_GHFR_2970_MONOMER | -
MNXR61033_i: carboxynorspermidine:NADP+ oxidoreductase | H2O + NADP(+) + carboxynorspermidine ⇌ H(+) + propane-1,3-diamine + L-aspartate 4-semialdehyde + NADPH | intracellular | 1.5.1.-, 1.5.1.43 | MetaCyc_GHFR_2972_MONOMER | -
MNXR8886_i: N-acetyl-L-citrulline amidohydrolase | H2O + N-acetyl-L-citrullinate ⇌ L-citrulline zwitterion + acetate | intracellular | 3.5.1.16, 3.5.1.- | Gbem_3178 | -
MNXR382_i: ATP:N-acetyl-L-glutamate 5-phosphotransferase | ATP + N-acetyl-L-glutamate(2-) ⇌ N-acetyl-L-gamma-glutamyl phosphate(3-) + ADP | intracellular | 2.7.2.8 | Gbem_3635 or MetaCyc_GHFR_3703_MONOMER | -
MNXR6028_i: Creatinine amidohydrolase | creatinine + H2O ⇌ creatine zwitterion | intracellular | 3.5.2.10 | Gbem_2138 | -

Genes: Gbem_3638, MetaCyc_GHFR_3706_MONOMER, Gbem_3641, MetaCyc_GHFR_3709_MONOMER, Gbem_2777, Gbem_0193, Gbem_0021, Gbem_2867, Gbem_3287, MetaCyc_GHFR_194_MONOMER, MetaCyc_GHFR_2922_MONOMER, Gbem_3077, Gbem_3079, MetaCyc_GHFR_3140_MONOMER, MetaCyc_GHFR_3142_MONOMER, Gbem_2411, MetaCyc_GHFR_2464_MONOMER, Gbem_3637, MetaCyc_GHFR_3705_MONOMER, Gbem_1886, MetaCyc_GHFR_1931_MONOMER, Gbem_1527, Gbem_2443, MetaCyc_GHFR_1570_MONOMER, Gbem_3635, MetaCyc_GHFR_3703_MONOMER, Gbem_0914, MetaCyc_GHFR_925_MONOMER, Gbem_3636, MetaCyc_GHFR_3704_MONOMER, Gbem_3178, MetaCyc_GHFR_943_MONOMER, Gbem_3383, MetaCyc_GHFR_3442_MONOMER, Gbem_0334, Gbem_1454, Gbem_2916, MetaCyc_GHFR_2970_MONOMER, Gbem_0545, Gbem_2472, MetaCyc_GHFR_2524_MONOMER, Gbem_3779, MetaCyc_GHFR_3847_MONOMER, Gbem_3778, MetaCyc_GHFR_3846_MONOMER, Gbem_2138, Gbem_1480, Gbem_2917, MetaCyc_GHFR_2971_MONOMER, MetaCyc_GHFR_1108_MONOMER, MetaCyc_GHFR_1658_MONOMER, MetaCyc_GHFR_1823_MONOMER, MetaCyc_GHFR_1943_MONOMER, MetaCyc_GHFR_1945_MONOMER, MetaCyc_GHFR_2921_MONOMER, MetaCyc_GHFR_2523_MONOMER, MetaCyc_GHFR_2972_MONOMER